SRR9220570.asm1 (Gibbons-Lab/2021_microbiome_course_data): Fatty Acid Degradation
Organism: an organism or community that the file does not name
3 reactions and 7 genes.
The model file names no subsystems; reactions are grouped by the subsystem or pathway that their identifiers have in BiGG, VMH, KEGG or MetaCyc, so a group may be only a fragment of its pathway.

- ATP + CoA + Tetradecanoate (n-C14:0) -> AMP + Diphosphate + Tetradecanoyl-CoA (n-C14:0CoA) in the cytosol. Fatty acid  CoA ligase  tetradecanoate, encoded by k141_21_1 or k141_23_68 or k141_29_290 or k141_29_352 or k141_29_473.
- (S)-3-Hydroxybutanoyl-CoA <-> (R)-3-Hydroxybutyryl-CoA in the cytosol. 3 hydroxyacyl CoA dehydratase  3 hydroxybutanoyl CoA, encoded by k141_29_239.
- (R)-3-Hydroxybutyryl-CoA + H2O -> (R)-3-Hydroxybutanoate + CoA + H+ in the cytosol. R hydroxy acyl CoA thioesterase  C40, encoded by k141_19_361.

Genes: k141_21_1, k141_23_68, k141_29_290, k141_29_352, k141_29_473, k141_29_239, k141_19_361